Path2Models BMID000000141708: Glutathione metabolism
Organism: Thermincola potens (strain JR)
10 reactions and 6 genes.
The model assigns no subsystems; reactions are grouped by the KEGG pathway of their KEGG reaction, so a group may be only a fragment of its pathway. Arrows are two-way because the pipeline did not curate directions.

1. S-adenosylmethioninamine:spermidine 3-aminopropyltransferase, EC 2.5.1.16, 2.5.1.22
   H(+) + 5'-S-methyl-5'-thioadenosine + spermine(4+) <-> spermidine(3+) + S-adenosylmethioninaminium  (intracellular)
   Genes: TherJR_1056 or MetaCyc_GHIM_1840_MONOMER

2. S-adenosylmethioninamine:putrescine 3-aminopropyltransferase, EC 2.5.1.16
   H(+) + spermidine(3+) + 5'-S-methyl-5'-thioadenosine <-> putrescine + S-adenosylmethioninaminium  (intracellular)
   Genes: TherJR_1056 or MetaCyc_GHIM_1085_MONOMER or MetaCyc_GHIM_2067_MONOMER

3. S-adenosylmethioninamine:cadaverine 3-aminopropyltransferase, EC 2.5.1.16
   H(+) + 5'-S-methyl-5'-thioadenosine + aminopropylcadaverine <-> S-adenosylmethioninaminium + cadaverine  (intracellular)
   Genes: TherJR_1056

4. Isocitrate:NADP+ oxidoreductase (decarboxylating), EC 1.1.1.42
   CO(2) + 2-oxoglutarate + NADPH <-> NADP(+) + isocitrate(3-)  (intracellular)
   Genes: TherJR_0875

5. D-glucose-6-phosphate:NADP+ 1-oxidoreductase, EC 1.1.1.49
   H(+) + 6-O-phosphono-D-glucono-1,5-lactone + NADPH <-> NADP(+) + beta-D-glucose 6-phosphate(2-)  (intracellular)

6. 6-phospho-D-gluconate:NADP+ 2-oxidoreductase (decarboxylating), EC 1.1.1.-, 1.1.1.44
   CO(2) + D-ribulose 5-phosphate(2-) + NADPH <-> 6-phosphonatooxy-D-gluconate + NADP(+)  (intracellular)

7. (5-L-Glutamyl)-L-amino-acid 5-glutamyltransferase (cyclizing), EC 2.3.2.4
   H(+) + an L-amino acid + 5-oxo-L-prolinate <-> 5-L-glutamyl amino acid  (intracellular)

8. glutathione:L-amino-acid 5-glutamyltransferase, EC 2.3.2.2
   H(+) + an L-amino acid + glutathione <-> 5-L-glutamyl amino acid + L-cysteinylglycine  (intracellular)

9. L-cysteinylglycine dipeptidase, EC 3.4.11.1, 3.4.11.2, 3.4.11.23, 3.4.13.-, 3.4.13.18, 3.4.13.3
   H2O + L-cysteinylglycine <-> glycine + L-cysteine zwitterion  (intracellular)

10. 5-oxo-L-proline amidohydrolase (ATP-hydrolysing), EC 3.5.2.9
   2 H2O + ATP + 5-oxo-L-prolinate <-> H(+) + ADP + L-glutamate + phosphate  (intracellular)
   Genes: MetaCyc_GHIM_1531_MONOMER

Genes: TherJR_1056, MetaCyc_GHIM_1085_MONOMER, MetaCyc_GHIM_2067_MONOMER, MetaCyc_GHIM_1840_MONOMER, TherJR_0875, MetaCyc_GHIM_1531_MONOMER